KBase model GCF_000317835.1: Valine, leucine and isoleucine degradation
Organism: Deinococcus peraridilitoris DSM 19664
21 reactions and 19 genes.
The model file names no subsystems; reactions are grouped by the subsystem or pathway that their identifiers have in BiGG, VMH, KEGG or MetaCyc, so a group may be only a fragment of its pathway.

1. (2S,3S)-3-hydroxy-2-methylbutanoyl-CoA:NAD+ oxidoreductase (rxn02933_c0), EC 1.1.1.178, 1.1.1.35
   NAD + 2-methyl-3-hydroxy-butyryl-CoA <=> NADH + H+ + 2-Methylacetoacetyl-CoA  (cytosol)
   Genes: DEIPE_RS05885 and DEIPE_RS18550

2. acetyl-CoA:propanoyl-CoA 2-C-acetyltransferase (rxn00676_c0), EC 2.3.1.16, 2.3.1.9
   Acetyl-CoA + Propionyl-CoA <=> CoA + 2-Methylacetoacetyl-CoA  (cytosol)
   Genes: DEIPE_RS05880 and DEIPE_RS03990 and DEIPE_RS00875 and DEIPE_RS18545

3. 2-methylpropanoyl-CoA:enzyme N6-(dihydrolipoyl)lysine S-(2-methylpropanoyl)transferase (rxn01925_c0), EC 2.3.1.168
   Dihydrolipoamide + Isobutyryl-CoA <=> CoA + S-(2-Methylpropionyl)-dihydrolipoamide  (cytosol)
   Genes: DEIPE_RS05760

4. rxn07431 (rxn07431_c0), EC 1.2.4.4
   Lipoamide + 2-Methyl-1-hydroxypropyl-TPP <=> TPP + S-(2-Methylpropionyl)-dihydrolipoamide  (cytosol)
   Genes: DEIPE_RS05780 and DEIPE_RS05775

5. rxn07434 (rxn07434_c0), EC 1.2.4.4
   TPP + H+ + 3MOP => CO2 + 2-Methyl-1-hydroxybutyl-TPP  (cytosol)
   Genes: DEIPE_RS05780 and DEIPE_RS05775

6. rxn07435 (rxn07435_c0), EC 1.2.4.4
   Lipoamide + 2-Methyl-1-hydroxybutyl-TPP <=> TPP + S-(2-Methylbutanoyl)-dihydrolipoamide-E  (cytosol)
   Genes: DEIPE_RS05780 and DEIPE_RS05775

7. rxn07433 (rxn07433_c0), EC 1.2.4.4
   Lipoamide + 3-Methyl-1-hydroxybutyl-TPP <=> TPP + S-(3-Methylbutanoyl)-dihydrolipoamide-E  (cytosol)
   Genes: DEIPE_RS05780 and DEIPE_RS05775

8. rxn07430 (rxn07430_c0), EC 1.2.4.4
   TPP + H+ + 3-Methyl-2-oxobutanoate => CO2 + 2-Methyl-1-hydroxypropyl-TPP  (cytosol)
   Genes: DEIPE_RS05780 and DEIPE_RS05775

9. rxn07432 (rxn07432_c0), EC 1.2.4.4
   TPP + H+ + 4MOP => CO2 + 3-Methyl-1-hydroxybutyl-TPP  (cytosol)
   Genes: DEIPE_RS05780 and DEIPE_RS05775

10. 3-methylbutanoyl-CoA:enzyme N6-(dihydrolipoyl)lysine S-(3-methylbutanoyl)transferase (rxn06586_c0), EC 2.3.1.168
   Dihydrolipoamide + Isovaleryl-CoA <=> CoA + S-(3-Methylbutanoyl)-dihydrolipoamide-E  (cytosol)
   Genes: DEIPE_RS05760

11. (S)-2-methylbutanoyl-CoA:enzyme N6-(dihydrolipoyl)lysine S-(2-methylbutanoyl)transferase (rxn06335_c0), EC 2.3.1.168
   Dihydrolipoamide + 2-Methylbutyryl-CoA <=> CoA + S-(2-Methylbutanoyl)-dihydrolipoamide-E  (cytosol)
   Genes: DEIPE_RS05760

12. L-Isoleucine:2-oxoglutarate aminotransferase (rxn01575_c0), EC 2.6.1.42
   2-Oxoglutarate + L-Isoleucine <=> L-Glutamate + 3MOP  (cytosol)
   Genes: DEIPE_RS16035

13. L-Valine:2-oxoglutarate aminotransferase (rxn00903_c0), EC 2.6.1.42, 2.6.1.6
   2-Oxoglutarate + L-Valine <=> L-Glutamate + 3-Methyl-2-oxobutanoate  (cytosol)
   Genes: DEIPE_RS16035

14. L-Leucine:2-oxoglutarate aminotransferase (rxn00806_c0), EC 2.6.1.42, 2.6.1.6, 2.6.1.67
   2-Oxoglutarate + L-Leucine <=> L-Glutamate + 4MOP  (cytosol)
   Genes: DEIPE_RS16035

15. L-leucine:NAD+ oxidoreductase(deaminating) (rxn00804_c0), EC 1.4.1.9
   H2O + NAD + L-Leucine <=> NADH + NH3 + H+ + 4MOP  (cytosol)
   Genes: DEIPE_RS04105

16. L-Valine:NAD+ oxidoreductase(deaminating) (rxn01045_c0), EC 1.4.1.-, 1.4.1.23, 1.4.1.9
   H2O + NAD + L-Valine <=> NADH + NH3 + H+ + 3-Methyl-2-oxobutanoate  (cytosol)
   Genes: DEIPE_RS04105

17. (S)-3-Hydroxyisobutyryl-CoA hydro-lyase (rxn02949_c0), EC 4.2.1.17
   H2O + Methacrylyl-CoA <=> (S)-3-Hydroxyisobutyryl-CoA  (cytosol)
   Genes: DEIPE_RS13175 and DEIPE_RS09760 and DEIPE_RS15850 and DEIPE_RS05885 and DEIPE_RS12685

18. (2S,3S)-3-Hydroxy-2-methylbutanoyl-CoA hydro-liase (rxn02934_c0), EC 4.2.1.17
   2-methyl-3-hydroxy-butyryl-CoA <=> H2O + Tiglyl-CoA  (cytosol)
   Genes: (DEIPE_RS13175 and DEIPE_RS09760 and DEIPE_RS15850 and DEIPE_RS05885 and DEIPE_RS12685) or DEIPE_RS18550

19. Methylmalonyl-CoA epimerase (rxn01996_c0), EC 5.1.99.1
   L-methylmalonyl-CoA <=> D-methylmalonyl-CoA  (cytosol)
   Genes: DEIPE_RS04135

20. (R)-Methylmalonyl-CoA CoA-carbonylmutase (rxn00602_c0), EC 5.4.99.2
   L-methylmalonyl-CoA <=> Succinyl-CoA  (cytosol)
   Genes: DEIPE_RS16600 and DEIPE_RS16500

21. 3-Methylcrotonoyl-CoA:carbon-dioxide ligase (ADP-forming) (rxn02889_c0), EC 6.4.1.4
   ATP + H2CO3 + Dimethylacryloyl-CoA <=> ADP + Phosphate + H+ + 3-Methylglutaconyl-CoA  (cytosol)
   Genes: DEIPE_RS02085